Pathway: Carbon metabolism - Drosophila arizonae
KEGG pathway daz01200
Organism: Drosophila arizonae (Eukaryotes > Animals > Insects > Diptera)
Derived from the reference map by orthology, which does not show that the pathway is active here.
Class: Pathway map

Carbon metabolism is the most basic aspect of life. This map presents an overall view of central carbon metabolism, where the number of carbons is shown for each compound denoted by a circle, excluding a cofactor (CoA, CoM, THF, or THMPT) that is replaced by an asterisk. The map contains carbon utilization pathways of glycolysis (map00010), pentose phosphate pathway (map00030), and citrate cycle (map00020), and six known carbon fixation pathways (map00710 and map00720) as well as some pathways of methane metabolism (map00680). The six carbon fixation pathways are: (1) reductive pentose phosphate cycle (Calvin cycle) in plants and cyanobacteria that perform oxygenic photosynthesis, (2) reductive citrate cycle in photosynthetic green sulfur bacteria and some chemolithoautotrophs, (3) 3-hydroxypropionate bi-cycle in photosynthetic green nonsulfur bacteria, two variants of 4-hydroxybutyrate pathways in Crenarchaeota called (4) hydroxypropionate-hydroxybutyrate cycle and (5) dicarboxylate-hydroxybutyrate cycle, and (6) reductive acetyl-CoA pathway in methanogenic bacteria.

Pentose phosphate pathway (Pentose phosphate cycle) (module M00004, complete in this genome):
1) beta-D-Glucose 6-phosphate => D-Glucono-1,5-lactone 6-phosphate. beta-D-Glucose 6-phosphate + NADP+ <=> D-Glucono-1,5-lactone 6-phosphate + NADPH + H+ (R02736, EC 1.1.1.363, 1.1.1.49). Catalysed by glucose-6-phosphate 1-dehydrogenase: 108614760, Zw (108618842). Alternatively: beta-D-Glucose 6-phosphate + NAD+ <=> D-Glucono-1,5-lactone 6-phosphate + NADH + H+ (R10907, EC 1.1.1.363). Catalysed by glucose-6-phosphate 1-dehydrogenase: 108614760, Zw.
2) D-Glucono-1,5-lactone 6-phosphate => 6-Phospho-D-gluconate. D-Glucono-1,5-lactone 6-phosphate + H2O <=> 6-Phospho-D-gluconate (R02035, EC 3.1.1.31). Catalysed by 6-phosphogluconolactonase: Pgls (108618395).
3) 6-Phospho-D-gluconate => D-Ribulose 5-phosphate. 6-Phospho-D-gluconate + NADP+ <=> D-Ribulose 5-phosphate + CO2 + NADPH + H+ (R01528, EC 1.1.1.44). Catalysed by 6-phosphogluconate dehydrogenase: Pgd (108618705). Alternatively: 6-Phospho-D-gluconate + NAD+ <=> D-Ribulose 5-phosphate + CO2 + NADH + H+ (R10221, EC 1.1.1.343). Catalysed by 6-phosphogluconate dehydrogenase: Pgd.
4) D-Ribulose 5-phosphate <=> D-Xylulose 5-phosphate (R01529, EC 5.1.3.1). Catalysed by ribulose-phosphate 3-epimerase: Rpe (108615963).
5) From the product of step 3: D-Ribulose 5-phosphate <=> D-Ribose 5-phosphate. D-Ribose 5-phosphate <=> D-Ribulose 5-phosphate (R01056, EC 5.3.1.6). Catalysed by ribose 5-phosphate isomerase A: Rpi (108616468).
6) D-Ribose 5-phosphate + D-Xylulose 5-phosphate <=> Sedoheptulose 7-phosphate + D-Glyceraldehyde 3-phosphate. Sedoheptulose 7-phosphate + D-Glyceraldehyde 3-phosphate <=> D-Ribose 5-phosphate + D-Xylulose 5-phosphate (R01641, EC 2.2.1.1). Catalysed by transketolase: 108621688.
7) Sedoheptulose 7-phosphate + D-Glyceraldehyde 3-phosphate <=> D-Erythrose 4-phosphate + D-Fructose 6-phosphate (R08575, EC 2.2.1.2). Catalysed by transaldolase: Taldo (108617511), 108621078.
8) D-Erythrose 4-phosphate + D-Xylulose 5-phosphate <=> D-Fructose 6-phosphate + D-Glyceraldehyde 3-phosphate. D-Fructose 6-phosphate + D-Glyceraldehyde 3-phosphate <=> D-Erythrose 4-phosphate + D-Xylulose 5-phosphate (R01067, EC 2.2.1.1). Catalysed by transketolase: 108621688.
9) D-Fructose 6-phosphate <=> alpha-D-Glucose 6-phosphate. alpha-D-Glucose 6-phosphate <=> D-Fructose 6-phosphate (R13199, EC 5.3.1.9). Catalysed by glucose-6-phosphate isomerase: Pgi (108615332).
10) alpha-D-Glucose 6-phosphate <=> beta-D-Glucose 6-phosphate (R02739, EC 5.3.1.9). Catalysed by glucose-6-phosphate isomerase: Pgi.

Glycolysis (Embden-Meyerhof pathway), glucose => pyruvate (module M00001, complete in this genome):
1) alpha-D-Glucose => alpha-D-Glucose 6-phosphate. ATP + alpha-D-Glucose <=> ADP + alpha-D-Glucose 6-phosphate (R01786, EC 2.7.1.1). Catalysed by hexokinase: Hex-C (108615851), Hex-A (108618904), 108620838, 108621834, 108621835. Alternatively: alpha-D-Glucose + ADP <=> alpha-D-Glucose 6-phosphate + AMP (R09085, EC 2.7.1.147). Catalysed by ADP-dependent glucokinase: 108613311.
2) alpha-D-Glucose 6-phosphate <=> D-Fructose 6-phosphate. Reaction R13199 (Pgi), as in step 9 of module M00004.
3) D-Fructose 6-phosphate => D-Fructose 1,6-bisphosphate. ATP + D-Fructose 6-phosphate <=> ADP + D-Fructose 1,6-bisphosphate (R00756, EC 2.7.1.11). Catalysed by 6-phosphofructokinase 1: Pfk (108615857).
4) D-Fructose 1,6-bisphosphate <=> Glycerone phosphate + D-Glyceraldehyde 3-phosphate (R01068, EC 4.1.2.13). Catalysed by fructose-bisphosphate aldolase, class I: Ald2 (108608963).
5) Glycerone phosphate <=> D-Glyceraldehyde 3-phosphate. D-Glyceraldehyde 3-phosphate <=> Glycerone phosphate (R01015, EC 5.3.1.1). Catalysed by triosephosphate isomerase (TIM): Tpi (108619535).
6) D-Glyceraldehyde 3-phosphate <=> 3-Phospho-D-glyceroyl phosphate. D-Glyceraldehyde 3-phosphate + Orthophosphate + NAD+ <=> 3-Phospho-D-glyceroyl phosphate + NADH + H+ (R01061, EC 1.2.1.12). Catalysed by glyceraldehyde 3-phosphate dehydrogenase (phosphorylating): 108616620, 108617512.
7) 3-Phospho-D-glyceroyl phosphate <=> 3-Phospho-D-glycerate. ATP + 3-Phospho-D-glycerate <=> ADP + 3-Phospho-D-glyceroyl phosphate (R01512, EC 2.7.2.3). Catalysed by phosphoglycerate kinase: 108610606, Pgk (108610609).
8) 3-Phospho-D-glycerate <=> 2-Phospho-D-glycerate. 2-Phospho-D-glycerate <=> 3-Phospho-D-glycerate (R01518, EC 5.4.2.11). Catalysed by 2,3-bisphosphoglycerate-dependent phosphoglycerate mutase: Pglym87 (108608623), Pglym78 (108608809), 108613152.
9) 2-Phospho-D-glycerate <=> Phosphoenolpyruvate. 2-Phospho-D-glycerate <=> Phosphoenolpyruvate + H2O (R00658, EC 4.2.1.11). Catalysed by enolase 1/2/3: Eno (108610245).
10) Phosphoenolpyruvate => Pyruvate. ATP + Pyruvate <=> ADP + Phosphoenolpyruvate (R00200, EC 2.7.1.40). Catalysed by pyruvate kinase: 108613078, 108613084, 108613862, 108614013, 108620419.

Citrate cycle (TCA cycle, Krebs cycle) (module M00009, complete in this genome):
1) Acetyl-CoA + Oxaloacetate <=> Citrate. Citrate + CoA <=> Acetyl-CoA + H2O + Oxaloacetate (R00351, EC 2.3.3.1). Catalysed by citrate synthase: kdn (108619500).
2) Citrate => Isocitrate. Citrate <=> cis-Aconitate + H2O (R01325, EC 4.2.1.3). Catalysed by aconitate hydratase: mAcon1 (108610717), Irp-1B (108621122), mAcon2 (108621832). Then: Isocitrate <=> cis-Aconitate + H2O (R01900, EC 4.2.1.3). Catalysed by aconitate hydratase: mAcon1, Irp-1B, mAcon2. Alternatively: Citrate <=> Isocitrate (R01324, EC 4.2.1.3). Catalysed by aconitate hydratase: mAcon1, Irp-1B, mAcon2.
3) Isocitrate => 2-Oxoglutarate. Isocitrate + NADP+ <=> Oxalosuccinate + NADPH + H+ (R01899, EC 1.1.1.42). Catalysed by isocitrate dehydrogenase: Idh (108613910). Then: Oxalosuccinate <=> 2-Oxoglutarate + CO2 (R00268, EC 1.1.1.42). Catalysed by isocitrate dehydrogenase: Idh. Alternatively: Isocitrate + NADP+ <=> 2-Oxoglutarate + CO2 + NADPH + H+ (R00267, EC 1.1.1.42). Catalysed by isocitrate dehydrogenase: Idh. Alternatively: Isocitrate + NAD+ <=> 2-Oxoglutarate + CO2 + NADH + H+ (R00709, EC 1.1.1.41). Catalysed by isocitrate dehydrogenase (NAD+): Idh3g (108608763), 108613269, 108614019, 108615070, 108616768, Idh3a (108619011), Idh3b (108620229).
4) 2-Oxoglutarate + Enzyme N6-(lipoyl)lysine => [Dihydrolipoyllysine-residue succinyltransferase] S-succinyldihydrolipoyllysine. 2-Oxoglutarate + Thiamin diphosphate <=> 3-Carboxy-1-hydroxypropyl-ThPP + CO2 (R00621, EC 1.2.4.2). Catalysed by 2-oxoglutarate dehydrogenase E1 component: 108614063, Ogdh (108614133). Then: 3-Carboxy-1-hydroxypropyl-ThPP + Enzyme N6-(lipoyl)lysine <=> [Dihydrolipoyllysine-residue succinyltransferase] S-succinyldihydrolipoyllysine + Thiamin diphosphate (R03316, EC 1.2.4.2). Catalysed by 2-oxoglutarate dehydrogenase E1 component: 108614063, Ogdh. Alternatively: 2-Oxoglutarate + Enzyme N6-(lipoyl)lysine <=> [Dihydrolipoyllysine-residue succinyltransferase] S-succinyldihydrolipoyllysine + CO2 (R01700, EC 1.2.4.2). Catalysed by 2-oxoglutarate dehydrogenase E1 component: 108614063, Ogdh.
5) [Dihydrolipoyllysine-residue succinyltransferase] S-succinyldihydrolipoyllysine => Succinyl-CoA + Enzyme N6-(dihydrolipoyl)lysine. Succinyl-CoA + Enzyme N6-(dihydrolipoyl)lysine <=> CoA + [Dihydrolipoyllysine-residue succinyltransferase] S-succinyldihydrolipoyllysine (R02570, EC 2.3.1.61). Catalysed by 2-oxoglutarate dehydrogenase E2 component (dihydrolipoamide succinyltransferase): 108616331, 108616342.
6) Enzyme N6-(dihydrolipoyl)lysine => Enzyme N6-(lipoyl)lysine. Enzyme N6-(dihydrolipoyl)lysine + NAD+ <=> Enzyme N6-(lipoyl)lysine + NADH + H+ (R07618, EC 1.8.1.4). Catalysed by dihydrolipoyl dehydrogenase: 108614286.
7) Succinyl-CoA <=> Succinate. GTP + Succinate + CoA <=> GDP + Orthophosphate + Succinyl-CoA (R00432, EC 6.2.1.4). Catalysed by succinyl-CoA synthetase alpha subunit: Scsalpha1 (108614104), Scsalpha2 (108619374); succinyl-CoA synthetase beta subunit: ScsbetaA (108608747), ScsbetaG (108613510). Alternatively: ITP + Succinate + CoA <=> IDP + Orthophosphate + Succinyl-CoA (R00727, EC 6.2.1.4). Catalysed by succinyl-CoA synthetase alpha subunit: Scsalpha1, Scsalpha2; succinyl-CoA synthetase beta subunit: ScsbetaA, ScsbetaG.
8) Succinate <=> Fumarate. Quinone + Succinate <=> Hydroquinone + Fumarate (R02164, EC 1.3.5.1). Catalysed by succinate dehydrogenase (ubiquinone) flavoprotein subunit: SdhA (108616144); succinate dehydrogenase (ubiquinone) iron-sulfur subunit: SdhB (108617140), SdhBL (108619426); succinate dehydrogenase (ubiquinone) cytochrome b560 subunit: SdhCL (108609218), SdhC (108621837); succinate dehydrogenase (ubiquinone) membrane anchor subunit: SdhD (108621084).
9) Fumarate <=> (S)-Malate. (S)-Malate <=> Fumarate + H2O (R01082, EC 4.2.1.2). Catalysed by fumarate hydratase, class II: 108614122, 108614125, 108619696, Fum1 (108619698).
10) (S)-Malate <=> Oxaloacetate. (S)-Malate + NAD+ <=> Oxaloacetate + NADH + H+ (R00342, EC 1.1.1.37). Catalysed by malate dehydrogenase: Mdh1 (108609696); malate dehydrogenase: Mdh2 (108619009), 108619350.

Malonate semialdehyde pathway, propanoyl-CoA => acetyl-CoA (module M00013, complete in this genome):
1) Propanoyl-CoA => Propenoyl-CoA. Electron-transferring flavoprotein + Propanoyl-CoA <=> Reduced electron-transferring flavoprotein + Propenoyl-CoA (R04432, EC 1.3.8.1). Catalysed by butyryl-CoA dehydrogenase: 108608621, Arc42 (108614461). Alternatively: Propanoyl-CoA + Oxygen <=> Propenoyl-CoA + Hydrogen peroxide (R12356, EC 1.3.3.6). Catalysed by acyl-CoA oxidase: 108610308, Acox3 (108611812), Acox57D-d (108615533), Acox57D-p (108615534), 108615535, ACOX1 (108617144), 108618669.
2) Propenoyl-CoA => 3-Hydroxypropionyl-CoA. 3-Hydroxypropionyl-CoA <=> Propenoyl-CoA + H2O (R03045, EC 4.2.1.17). Catalysed by enoyl-CoA hydratase: Echs1 (108616337).
3) 3-Hydroxypropionyl-CoA => 3-Hydroxypropanoate. 3-Hydroxypropanoate + CoA <=> 3-Hydroxypropionyl-CoA + H2O (R03158, EC 3.1.2.4). Catalysed by 3-hydroxyisobutyryl-CoA hydrolase: Hibch (108620204).
4) 3-Hydroxypropanoate => 3-Oxopropanoate. 3-Hydroxypropanoate + NAD+ <=> 3-Oxopropanoate + NADH + H+ (R01608, EC 1.1.1.59). Catalysed by 3-hydroxyisobutyrate/3-hydroxypropionate dehydrogenase: 108615719.
5) 3-Oxopropanoate => Acetyl-CoA. 3-Oxopropanoate + CoA + NAD+ <=> Acetyl-CoA + CO2 + NADH + H+ (R00705, EC 1.2.1.18, 1.2.1.27). Catalysed by malonate-semialdehyde dehydrogenase (acetylating) / methylmalonate-semialdehyde dehydrogenase: 108619592. Alternatively: 3-Oxopropanoate + CoA + NADP+ <=> Acetyl-CoA + CO2 + NADPH + H+ (R00706, EC 1.2.1.18). Catalysed by malonate-semialdehyde dehydrogenase (acetylating) / methylmalonate-semialdehyde dehydrogenase: 108619592.

Glycine cleavage system (module M00621, complete in this genome):
1) Glycine + Lipoylprotein <=> [Protein]-S8-aminomethyldihydrolipoyllysine + CO2 (R03425, EC 1.4.4.2). Catalysed by glycine cleavage system P protein (glycine dehydrogenase): 108620901.
2) [Protein]-S8-aminomethyldihydrolipoyllysine + Tetrahydrofolate <=> Dihydrolipoylprotein + 5,10-Methylenetetrahydrofolate + Ammonia (R04125, EC 2.1.2.10). Catalysed by glycine cleavage system T protein (aminomethyltransferase): 108611913.
3) Dihydrolipoylprotein => Lipoylprotein. Dihydrolipoylprotein + NAD+ <=> Lipoylprotein + NADH + H+ (R03815, EC 1.8.1.4). Catalysed by dihydrolipoyl dehydrogenase: 108614286.
4) From the substrate of step 2: Glycine + Tetrahydrofolate => Ammonia + 5,10-Methylenetetrahydrofolate. Glycine + Tetrahydrofolate + NAD+ <=> 5,10-Methylenetetrahydrofolate + Ammonia + CO2 + NADH + H+ (R01221, EC 1.4.1.27). Catalysed by glycine cleavage system P protein (glycine dehydrogenase): 108620901; dihydrolipoyl dehydrogenase: 108614286; glycine cleavage system T protein (aminomethyltransferase): 108611913.

Serine biosynthesis, glycerate-3P => serine (module M00020, complete in this genome):
1) 3-Phospho-D-glycerate => 3-Phosphonooxypyruvate. 3-Phospho-D-glycerate + NAD+ <=> 3-Phosphonooxypyruvate + NADH + H+ (R01513, EC 1.1.1.95). Catalysed by D-3-phosphoglycerate dehydrogenase / 2-oxoglutarate reductase: 108611657.
2) 3-Phosphonooxypyruvate => O-Phospho-L-serine. O-Phospho-L-serine + 2-Oxoglutarate <=> 3-Phosphonooxypyruvate + L-Glutamate (R04173, EC 2.6.1.52). Catalysed by phosphoserine aminotransferase: 108616062.
3) O-Phospho-L-serine => L-Serine. O-Phospho-L-serine + H2O <=> L-Serine + Orthophosphate (R00582, EC 3.1.3.3). Catalysed by phosphoserine phosphatase: aay (108613157).

Reductive pentose phosphate cycle (Calvin cycle) (module M00165, partly present):
1) CO2 + D-Ribulose 1,5-bisphosphate => 3-Phospho-D-glycerate. Reaction R00024. No gene is listed for this step.
2) 3-Phospho-D-glycerate <=> 3-Phospho-D-glyceroyl phosphate. Reaction R01512 (108610606, Pgk), as in step 7 of module M00001.
3) 3-Phospho-D-glyceroyl phosphate <=> D-Glyceraldehyde 3-phosphate. Reaction R01061 (108616620, 108617512), as in step 6 of module M00001.
4) D-Glyceraldehyde 3-phosphate <=> Glycerone phosphate. Reaction R01015 (Tpi), as in step 5 of module M00001.
5) D-Glyceraldehyde 3-phosphate + Glycerone phosphate <=> D-Fructose 1,6-bisphosphate. Reaction R01068 (Ald2), as in step 4 of module M00001.
6) D-Fructose 1,6-bisphosphate => D-Fructose 6-phosphate. D-Fructose 1,6-bisphosphate + H2O <=> D-Fructose 6-phosphate + Orthophosphate (R00762, EC 3.1.3.11). Catalysed by fructose-1,6-bisphosphatase I: fbp (108611227).
7) D-Fructose 6-phosphate + D-Glyceraldehyde 3-phosphate <=> D-Erythrose 4-phosphate + D-Xylulose 5-phosphate. Reaction R01067 (108621688), as in step 8 of module M00004.
8) D-Erythrose 4-phosphate + Glycerone phosphate => Sedoheptulose 1,7-bisphosphate. Sedoheptulose 1,7-bisphosphate <=> Glycerone phosphate + D-Erythrose 4-phosphate (R01829, EC 4.1.2.13). Catalysed by fructose-bisphosphate aldolase, class I: Ald2.
9) From the product of step 7: D-Erythrose 4-phosphate + D-Fructose 6-phosphate <=> Sedoheptulose 7-phosphate + D-Glyceraldehyde 3-phosphate. Reaction R08575 (Taldo, 108621078), as in step 7 of module M00004.
10) From the product of step 8: Sedoheptulose 1,7-bisphosphate => Sedoheptulose 7-phosphate. Reaction R01845. No gene is listed for this step.
11) Sedoheptulose 7-phosphate + D-Glyceraldehyde 3-phosphate <=> D-Ribose 5-phosphate + D-Xylulose 5-phosphate. Reaction R01641 (108621688), as in step 6 of module M00004.
12) D-Ribose 5-phosphate <=> D-Ribulose 5-phosphate. Reaction R01056 (Rpi), as in step 5 of module M00004.
13) From the product of step 11: D-Xylulose 5-phosphate <=> D-Ribulose 5-phosphate. Reaction R01529 (Rpe), as in step 4 of module M00004.
14) D-Ribulose 5-phosphate => D-Ribulose 1,5-bisphosphate. Reaction R01523. No gene is listed for this step.

Photorespiration (module M00532, partly present):
1) D-Ribulose 1,5-bisphosphate => 2-Phosphoglycolate + 3-Phospho-D-glycerate. Reaction R03140. No gene is listed for this step.
2) 2-Phosphoglycolate => Glycolate. 2-Phosphoglycolate + H2O <=> Glycolate + Orthophosphate (R01334, EC 3.1.3.18). Catalysed by phosphoglycolate phosphatase: 108612707, 108612716, 108614290, 108614291.
3) Glycolate + Oxygen <=> Glyoxylate + Hydrogen peroxide (R00475, EC 1.1.3.15). Catalysed by (S)-2-hydroxy-acid oxidase: 108614875, 108615273, 108615918, 108616880.
4) Hydrogen peroxide => Oxygen. 2 Hydrogen peroxide <=> Oxygen + 2 H2O (R00009, EC 1.11.1.6). Catalysed by catalase: CatB (108609923), Cat (108612880).
5) From the product of step 3: Glyoxylate + L-Glutamate => 2-Oxoglutarate + Glycine. Glycine + 2-Oxoglutarate <=> Glyoxylate + L-Glutamate (R00372, EC 2.6.1.44). Catalysed by alanine-glyoxylate transaminase / serine-glyoxylate transaminase / serine-pyruvate transaminase: Agxt (108618747).
Alternative to step 5: Glyoxylate => Glycine. L-Alanine + Glyoxylate <=> Pyruvate + Glycine (R00369, EC 2.6.1.44). Catalysed by alanine-glyoxylate transaminase / serine-glyoxylate transaminase / serine-pyruvate transaminase: Agxt.
6) Glycine => L-Serine. 5,10-Methylenetetrahydrofolate + Glycine + H2O <=> Tetrahydrofolate + L-Serine (R00945, EC 2.1.2.1). Catalysed by glycine hydroxymethyltransferase: Shmt (108619692).
7) L-Serine + Glyoxylate <=> Hydroxypyruvate + Glycine (R00588, EC 2.6.1.45). Catalysed by alanine-glyoxylate transaminase / serine-glyoxylate transaminase / serine-pyruvate transaminase: Agxt.
8) Hydroxypyruvate => D-Glycerate. Reaction R01388 or R01392. No gene is listed for this step.
9) D-Glycerate => 3-Phospho-D-glycerate. Reaction R01514. No gene is listed for this step.
10) From the product of step 7: Glycine => Ammonia. Reaction R01221 (108620901, 108614286, 108611913), as in step 4 of module M00621.

Further reactions:
Crotonoyl-CoA <=> (S)-3-Hydroxybutanoyl-CoA. (S)-3-Hydroxybutanoyl-CoA <=> Crotonoyl-CoA + H2O (R03026, EC 4.2.1.17). Catalysed by enoyl-CoA hydratase: Echs1.
Acetoacetyl-CoA <=> Acetyl-CoA. 2 Acetyl-CoA <=> CoA + Acetoacetyl-CoA (R00238, EC 2.3.1.9). Catalysed by acetyl-CoA C-acetyltransferase: Acat2 (108613855), Acat1 (108618284).
Pyruvate => Oxaloacetate. ATP + Pyruvate + HCO3- <=> ADP + Orthophosphate + Oxaloacetate (R00344, EC 6.4.1.1). Catalysed by pyruvate carboxylase: 108615175, 108615176.
D-Glycerate => 2-Phospho-D-glycerate. D-Glycerate + ATP <=> 2-Phospho-D-glycerate + ADP (R08572, EC 2.7.1.165). Catalysed by glycerate 2-kinase: 108611546.
Oxaloacetate <=> L-Aspartate. L-Aspartate + 2-Oxoglutarate <=> Oxaloacetate + L-Glutamate (R00355, EC 2.6.1.1). Catalysed by aspartate aminotransferase, cytoplasmic: 108614748, Got1 (108615189); aspartate aminotransferase, mitochondrial: Got2 (108610561).
Pyruvate <=> L-Alanine. L-Alanine + 2-Oxoglutarate <=> Pyruvate + L-Glutamate (R00258, EC 2.6.1.2). Catalysed by alanine transaminase: 108618211.
Acetate => Acetyl-CoA. ATP + Acetate + CoA <=> AMP + Diphosphate + Acetyl-CoA (R00235, EC 6.2.1.1). Catalysed by acetyl-CoA synthetase: AcCoAS (108613100).
(S)-Malate <=> Pyruvate + CO2. (S)-Malate + NADP+ <=> Pyruvate + CO2 + NADPH + H+ (R00216, EC 1.1.1.40). Catalysed by malate dehydrogenase (oxaloacetate-decarboxylating)(NADP+): Men-b (108608751), 108614929, 108617127, Men (108618617).
D-Ribose 5-phosphate <=> 5-Phospho-alpha-D-ribose 1-diphosphate. ATP + D-Ribose 5-phosphate <=> AMP + 5-Phospho-alpha-D-ribose 1-diphosphate (R01049, EC 2.7.6.1). Catalysed by ribose-phosphate pyrophosphokinase: Prps (108613151).
2-Oxoglutarate <=> L-Glutamate. L-Glutamate + NADP+ + H2O <=> 2-Oxoglutarate + Ammonia + NADPH + H+ (R00248, EC 1.4.1.3). Catalysed by glutamate dehydrogenase (NAD(P)+): Gdh (108621154), 108621284, 108621285.
Pyruvate => Acetyl-CoA. Pyruvate + CoA + NAD+ <=> Acetyl-CoA + CO2 + NADH + H+ (R00209, EC 1.2.1.104). Catalysed by pyruvate dehydrogenase E1 component subunit alpha: 108611388, 108619572, Pdha (108619575); pyruvate dehydrogenase E1 component subunit beta: Pdhb (108621805); dihydrolipoyl dehydrogenase: 108614286; pyruvate dehydrogenase E2 component (dihydrolipoyllysine-residue acetyltransferase): muc (108610361).
Butanoyl-CoA => Crotonoyl-CoA. Butanoyl-CoA + FAD <=> FADH2 + Crotonoyl-CoA (R01175, EC 1.3.3.6, 1.3.8.1). Catalysed by acyl-CoA oxidase: 108610308, Acox3, Acox57D-d, Acox57D-p, 108615535, ACOX1, 108618669; butyryl-CoA dehydrogenase: 108608621, Arc42.
2-Oxoglutarate => Succinyl-CoA. 2-Oxoglutarate + CoA + NAD+ <=> Succinyl-CoA + CO2 + NADH + H+ (R08549, EC 1.2.1.105). Catalysed by 2-oxoglutarate dehydrogenase E1 component: 108614063, Ogdh; dihydrolipoyl dehydrogenase: 108614286; 2-oxoglutarate dehydrogenase E2 component (dihydrolipoamide succinyltransferase): 108616331, 108616342.
alpha-D-Glucose 6-phosphate <=> beta-D-Fructose 6-phosphate (R02740, EC 5.3.1.9). Catalysed by glucose-6-phosphate isomerase: Pgi.
L-Serine => Ammonia + Pyruvate. L-Serine <=> Pyruvate + Ammonia (R00220, EC 4.3.1.19). Catalysed by threonine dehydratase: Srr (108609079).
Formaldehyde => Formate. S-Formylglutathione + H2O <=> Formate + Glutathione (R00527, EC 3.1.2.12). Catalysed by S-formylglutathione hydrolase: 108608927.
Formaldehyde => Formate. S-(Hydroxymethyl)glutathione + NAD+ <=> S-Formylglutathione + NADH + H+ (R06983, EC 1.1.1.284). Catalysed by S-(hydroxymethyl)glutathione dehydrogenase / alcohol dehydrogenase: Fdh (108610887).

Modules complete in this genome:
Serine biosynthesis, glycerate-3P => serine (M00020)
Citrate cycle, first carbon oxidation, oxaloacetate => 2-oxoglutarate (M00010)
Citrate cycle, second carbon oxidation, 2-oxoglutarate => oxaloacetate (M00011)
Glycolysis, core module involving three-carbon compounds (M00002)
Pentose phosphate pathway (Pentose phosphate cycle) (M00004)
PRPP biosynthesis, ribose-5P => PRPP (M00005)
Pentose phosphate pathway, oxidative phase, glucose-6P => ribulose-5P (M00006)
Glycolysis (Embden-Meyerhof pathway), glucose => pyruvate (M00001)
Pentose phosphate pathway, non-oxidative phase, fructose-6P => ribose-5P (M00007)
Citrate cycle (TCA cycle, Krebs cycle) (M00009)
Malonate semialdehyde pathway, propanoyl-CoA => acetyl-CoA (M00013)
Glycine cleavage system (M00621)
Pyruvate oxidation, pyruvate => acetyl-CoA (M00307)
